eciML1515 (ecModels, model): Reactions with no subsystem (part 6 of 15)
Organism: Escherichia coli str. K-12 substr. MG1655
3793 reactions and 1259 genes.

1072. Lysophospholipase L2 (acyltransferase, 2-acyl-glycerophosphoethanolamine, n-C14:0) (No1)
   2-Acyl-sn-glycero-3-phosphoethanolamine (n-C14:0) + Phosphatidylglycerol (ditetradecanoyl, n-C14:0) + 1.7955e-05 prot_P07000 -> Acyl phosphatidylglycerol (n-C14:0) + Sn-Glycero-3-phosphoethanolamine  (cytosol)
   Genes: pldB

1073. Phosphatidylglycerol phosphate phosphatase (n-C14:0) (No2)
   9.5785e-07 prot_P0A924 + pmet_PGPP140 -> Phosphate + Phosphatidylglycerol (ditetradecanoyl, n-C14:0)  (cytosol)
   Genes: pgpB

1074. Glycerol-3-phosphate acyltransferase (C16:1) (No1)
   Glycerol 3-phosphate + Cis-hexadec-9-enoyl-[acyl-carrier protein] (n-C16:1) + 2.7852e-05 prot_P0A6A8 + 2.7852e-05 prot_P0A7A7 -> 1-hexadec-9-enoyl-sn-glycerol 3-phosphate + Acyl carrier protein  (cytosol)
   Genes: acpP and plsB

1075. 1-hexadec-7-enoyl-sn-glycerol 3-phosphate O-acyltransferase (n-C16:1) (No1)
   Cis-hexadec-9-enoyl-[acyl-carrier protein] (n-C16:1) + 1-hexadec-9-enoyl-sn-glycerol 3-phosphate + 1.7581e-07 prot_P26647 -> 1,2-dihexadec-9-enoyl-sn-glycerol 3-phosphate + Acyl carrier protein  (cytosol)
   Genes: plsC

1076. CDP-diacylglycerol synthetase (n-C16:1) (No1)
   H+ + CTP + 1,2-dihexadec-9-enoyl-sn-glycerol 3-phosphate + 3.1141e-05 prot_P0ABG1 -> CDP-1,2-dihexadec-9-enoylglycerol + Diphosphate  (cytosol)
   Genes: cdsA

1077. CDP-Diacylglycerol pyrophostatase (n-C16:1) (No1)
   CDP-1,2-dihexadec-9-enoylglycerol + H2O + 1.8618e-07 prot_P06282 -> 2 H+ + 1,2-dihexadec-9-enoyl-sn-glycerol 3-phosphate + CMP  (cytosol)
   Genes: cdh

1078. Phosphatidate phosphatase (n-C16:1) (No1)
   1,2-dihexadec-9-enoyl-sn-glycerol 3-phosphate + H2O + 9.5785e-07 prot_P0A924 -> Phosphate + 1,2-Diacyl-sn-glycerol (dihexadec-9-enoyl, n-C16:1)  (cytosol)
   Genes: pgpB

1079. Diacylglycerol kinase (n-C16:1) (No1)
   ATP + 1,2-Diacyl-sn-glycerol (dihexadec-9-enoyl, n-C16:1) + 1.2077e-05 prot_P0ABN1 -> H+ + ADP + 1,2-dihexadec-9-enoyl-sn-glycerol 3-phosphate  (cytosol)
   Genes: dgkA

1080. Phosphatidylserine syntase (n-C16:1) (No1)
   CDP-1,2-dihexadec-9-enoylglycerol + L-Serine + 8.547e-07 prot_P23830 -> H+ + Phosphatidylserine (dihexadec-9-enoyl, n-C16:1) + CMP  (cytosol)
   Genes: pssA

1081. Phosphatidylserine decarboxylase (n-C16:1) (No1)
   H+ + Phosphatidylserine (dihexadec-9-enoyl, n-C16:1) + 7.5758e-07 prot_P0A8K1 -> Phosphatidylethanolamine + CO2  (cytosol)
   Genes: psd

1082. Cyclopropane fatty acid synthase (Phosphatidylethanolamine, n-C16:0) (No1)
   2 S-Adenosyl-L-methionine + Phosphatidylethanolamine + 0.00025253 prot_P0A9H7 -> 2 H+ + Cyclopropane phosphatidylethanolamine (dihexadec-9,10-cyclo-anoyl, n-C16:0 cyclo) + 2 S-Adenosyl-L-homocysteine  (cytosol)
   Genes: cfa

1083. Phosphatidylglycerol synthase (n-C16:1) (No1)
   CDP-1,2-dihexadec-9-enoylglycerol + Glycerol 3-phosphate + 3.7879e-06 prot_P0ABF8 -> H+ + Phosphatidylglycerophosphate (dihexadec-9-enoyl, n-C16:1) + CMP  (cytosol)
   Genes: pgsA

1084. Phosphatidylglycerol phosphate phosphatase (n-C16:1) (arm)
   Phosphatidylglycerophosphate (dihexadec-9-enoyl, n-C16:1) + H2O -> pmet_PGPP161  (cytosol)
   Genes: pgpA or pgpB

1085. Phosphatidylglycerol phosphate phosphatase (n-C16:1) (No1)
   1.1574e-05 prot_P18200 + pmet_PGPP161 -> Phosphatidylglycerol (dihexadec-9-enoyl, n-C16:1) + Phosphate  (cytosol)
   Genes: pgpA

1086. Lysophospholipase L2 (acyltransferase, 2-acyl-glycerophosphoglycerol, n-C16:1) (No1)
   Phosphatidylglycerol (dihexadec-9-enoyl, n-C16:1) + 2-Acyl-sn-glycero-3-phosphoglycerol (n-C16:1) + 1.7955e-05 prot_P07000 -> Glycerophosphoglycerol + Acyl phosphatidylglycerol (n-C16:1)  (cytosol)
   Genes: pldB

1087. Cyclopropane fatty acid synthase (Phosphatidylglycerol, n-C16:0) (No1)
   Phosphatidylglycerol (dihexadec-9-enoyl, n-C16:1) + 2 S-Adenosyl-L-methionine + 0.00025253 prot_P0A9H7 -> 2 H+ + 2 S-Adenosyl-L-homocysteine + Cyclopropane phosphatidylglycerol (dihexadec-9,10-cyclo-anoyl, n-C16:0 cyclo)  (cytosol)
   Genes: cfa

1088. Lysophospholipase L2 (acyltransferase, 2-acyl-glycerophosphoethanolamine, n-C16:1) (No1)
   Phosphatidylglycerol (dihexadec-9-enoyl, n-C16:1) + 2-Acyl-sn-glycero-3-phosphoethanolamine (n-C16:1) + 1.7955e-05 prot_P07000 -> Acyl phosphatidylglycerol (n-C16:1) + Sn-Glycero-3-phosphoethanolamine  (cytosol)
   Genes: pldB

1089. Phosphatidylglycerol phosphate phosphatase (n-C16:1) (No2)
   9.5785e-07 prot_P0A924 + pmet_PGPP161 -> Phosphatidylglycerol (dihexadec-9-enoyl, n-C16:1) + Phosphate  (cytosol)
   Genes: pgpB

1090. Phosphatidylglycerol synthase (n-C16:0) (No1)
   Glycerol 3-phosphate + CDP-1,2-dihexadecanoylglycerol + 3.7879e-06 prot_P0ABF8 -> H+ + Phosphatidylglycerophosphate (dihexadecanoyl, n-C16:0) + CMP  (cytosol)
   Genes: pgsA

1091. Phosphatidylglycerol phosphate phosphatase (n-C16:0) (arm)
   Phosphatidylglycerophosphate (dihexadecanoyl, n-C16:0) + H2O -> pmet_PGPP160  (cytosol)
   Genes: pgpA or pgpB

1092. Phosphatidylglycerol phosphate phosphatase (n-C16:0) (No1)
   1.1574e-05 prot_P18200 + pmet_PGPP160 -> Phosphate + Phosphatidylglycerol (dihexadecanoyl, n-C16:0)  (cytosol)
   Genes: pgpA

1093. Lysophospholipase L2 (acyltransferase, 2-acyl-glycerophosphoglycerol, n-C16:0) (No1)
   2-Acyl-sn-glycero-3-phosphoglycerol (n-C16:0) + Phosphatidylglycerol (dihexadecanoyl, n-C16:0) + 1.7955e-05 prot_P07000 -> Glycerophosphoglycerol + Acyl phosphatidylglycerol (n-C16:0)  (cytosol)
   Genes: pldB

1094. Lysophospholipase L2 (acyltransferase, 2-acyl-glycerophosphoethanolamine, n-C16:0) (No1)
   2-Acyl-sn-glycero-3-phosphoethanolamine (n-C16:0) + Phosphatidylglycerol (dihexadecanoyl, n-C16:0) + 1.7955e-05 prot_P07000 -> Acyl phosphatidylglycerol (n-C16:0) + Sn-Glycero-3-phosphoethanolamine  (cytosol)
   Genes: pldB

1095. Phosphatidylglycerol phosphate phosphatase (n-C16:0) (No2)
   9.5785e-07 prot_P0A924 + pmet_PGPP160 -> Phosphate + Phosphatidylglycerol (dihexadecanoyl, n-C16:0)  (cytosol)
   Genes: pgpB

1096. Phosphatidylglycerol synthase (n-C18:1) (No1)
   Glycerol 3-phosphate + CDP-1,2-dioctadec-11-enoylglycerol + 3.7879e-06 prot_P0ABF8 -> H+ + CMP + Phosphatidylglycerophosphate (dioctadec-11-enoyl, n-C18:1)  (cytosol)
   Genes: pgsA

1097. Phosphatidylglycerol phosphate phosphatase (n-C18:1) (arm)
   H2O + Phosphatidylglycerophosphate (dioctadec-11-enoyl, n-C18:1) -> pmet_PGPP181  (cytosol)
   Genes: pgpB or pgpA

1098. Phosphatidylglycerol phosphate phosphatase (n-C18:1) (No1)
   9.5785e-07 prot_P0A924 + pmet_PGPP181 -> Phosphate + Phosphatidylglycerol (dioctadec-11-enoyl, n-C18:1)  (cytosol)
   Genes: pgpB

1099. Lysophospholipase L2 (acyltransferase, 2-acyl-glycerophosphoglycerol, n-C18:1) (No1)
   2-Acyl-sn-glycero-3-phosphoglycerol (n-C18:1) + Phosphatidylglycerol (dioctadec-11-enoyl, n-C18:1) + 1.7955e-05 prot_P07000 -> Glycerophosphoglycerol + Acyl phosphatidylglycerol (n-C18:1)  (cytosol)
   Genes: pldB

1100. Lysophospholipase L2 (acyltransferase, 2-acyl-glycerophosphoethanolamine, n-C18:1) (No1)
   2-Acyl-sn-glycero-3-phosphoethanolamine (n-C18:1) + Phosphatidylglycerol (dioctadec-11-enoyl, n-C18:1) + 1.7955e-05 prot_P07000 -> Acyl phosphatidylglycerol (n-C18:1) + Sn-Glycero-3-phosphoethanolamine  (cytosol)
   Genes: pldB

1101. Cyclopropane fatty acid synthase (Phosphatidylglycerol, n-C18:0) (No1)
   2 S-Adenosyl-L-methionine + Phosphatidylglycerol (dioctadec-11-enoyl, n-C18:1) + 0.00025253 prot_P0A9H7 -> 2 H+ + 2 S-Adenosyl-L-homocysteine + Cyclopropane phosphatidylglycerol (dioctadec-11,12-cyclo-anoyl, n-C18:0 cyclo)  (cytosol)
   Genes: cfa

1102. Phosphatidylglycerol phosphate phosphatase (n-C18:1) (No2)
   1.1574e-05 prot_P18200 + pmet_PGPP181 -> Phosphate + Phosphatidylglycerol (dioctadec-11-enoyl, n-C18:1)  (cytosol)
   Genes: pgpA

1103. Glycerol-3-phosphate acyltransferase (C12:0) (No1)
   Glycerol 3-phosphate + Dodecanoyl-ACP (n-C12:0ACP) + 2.7852e-05 prot_P0A6A8 + 2.7852e-05 prot_P0A7A7 -> 1-dodecanoyl-sn-glycerol 3-phosphate + Acyl carrier protein  (cytosol)
   Genes: acpP and plsB

1104. Phosphatidylglycerol synthase (n-C12:0) (No1)
   CDP-1,2-didodecanoylglycerol + Glycerol 3-phosphate + 3.7879e-06 prot_P0ABF8 -> H+ + CMP + Phosphatidylglycerophosphate (didodecanoyl, n-C12:0)  (cytosol)
   Genes: pgsA

1105. Phosphatidylglycerol phosphate phosphatase (n-C14:0) (arm)
   H2O + Phosphatidylglycerophosphate (didodecanoyl, n-C12:0) -> pmet_PGPP120  (cytosol)
   Genes: pgpA or pgpB

1106. Phosphatidylglycerol phosphate phosphatase (n-C14:0) (No1)
   1.1574e-05 prot_P18200 + pmet_PGPP120 -> Phosphate + Phosphatidylglycerol (didodecanoyl, n-C12:0)  (cytosol)
   Genes: pgpA

1107. Lysophospholipase L2 (acyltransferase, 2-acyl-glycerophosphoglycerol, n-C12:0) (No1)
   2-Acyl-sn-glycero-3-phosphoglycerol (n-C12:0) + Phosphatidylglycerol (didodecanoyl, n-C12:0) + 1.7955e-05 prot_P07000 -> Glycerophosphoglycerol + Acyl phosphatidylglycerol (n-C12:0)  (cytosol)
   Genes: pldB

1108. Lysophospholipase L2 (acyltransferase, 2-acyl-glycerophosphoethanolamine, n-C12:0) (No1)
   2-Acyl-sn-glycero-3-phosphoethanolamine (n-C12:0) + Phosphatidylglycerol (didodecanoyl, n-C12:0) + 1.7955e-05 prot_P07000 -> Acyl phosphatidylglycerol (n-C12:0) + Sn-Glycero-3-phosphoethanolamine  (cytosol)
   Genes: pldB

1109. Phosphatidylglycerol phosphate phosphatase (n-C14:0) (No2)
   9.5785e-07 prot_P0A924 + pmet_PGPP120 -> Phosphate + Phosphatidylglycerol (didodecanoyl, n-C12:0)  (cytosol)
   Genes: pgpB

1110. Acyl-phosphate:glycerol-3-phosphate acyltransferase (C14:0) (No1)
   Glycerol 3-phosphate + Tetradecanoyl-phosphate (n-C14:0) + 2.7852e-05 prot_P60782 -> H+ + Phosphate + 1-tetradecanoyl-sn-glycerol 3-phosphate  (cytosol)
   Genes: plsY

1111. Acyl-phosphate:glycerol-3-phosphate acyltransferase (C14:1) (No1)
   Glycerol 3-phosphate + Tetradecanoyl-phosphate (n-C14:1) + 2.7852e-05 prot_P60782 -> H+ + Phosphate + 1-tetradec-7-enoyl-sn-glycerol 3-phosphate  (cytosol)
   Genes: plsY

1112. Acyl-phosphate:glycerol-3-phosphate acyltransferase (C18:1) (No1)
   Glycerol 3-phosphate + Octadecanoyl-phosphate (n-C18:1) + 2.7852e-05 prot_P60782 -> 1-octadec-11-enoyl-sn-glycerol 3-phosphate + H+ + Phosphate  (cytosol)
   Genes: plsY

1113. Acyl-phosphate:glycerol-3-phosphate acyltransferase (C16:0) (No1)
   Glycerol 3-phosphate + Hexadecanoyl-phosphate (n-C16:0) + 2.7852e-05 prot_P60782 -> H+ + 1-hexadecanoyl-sn-glycerol 3-phosphate + Phosphate  (cytosol)
   Genes: plsY

1114. Acyl-phosphate:glycerol-3-phosphate acyltransferase (C16:1) (No1)
   Glycerol 3-phosphate + Hexadecanoyl-phosphate (n-C16:1) + 2.7852e-05 prot_P60782 -> H+ + Phosphate + 1-hexadec-9-enoyl-sn-glycerol 3-phosphate  (cytosol)
   Genes: plsY

1115. Acyl-phosphate:glycerol-3-phosphate acyltransferase (C18:0) (No1)
   Glycerol 3-phosphate + Octadecanoyl-phosphate (n-C18:0) + 2.7852e-05 prot_P60782 -> H+ + Phosphate + 1-octadecanoyl-sn-glycerol 3-phosphate  (cytosol)
   Genes: plsY

1116. Acyl-phosphate:glycerol-3-phosphate acyltransferase (C12:0) (No1)
   Glycerol 3-phosphate + Dodecanoly-phosphate (n-C12:0) + 2.7852e-05 prot_P60782 -> H+ + Phosphate + 1-dodecanoyl-sn-glycerol 3-phosphate  (cytosol)
   Genes: plsY

1117. Phosphatidylglycerol phosphate phosphatase (n-C14:1) (No2)
   9.5785e-07 prot_P0A924 + pmet_PGPP141 -> Phosphate + Phosphatidylglycerol (ditetradec-7-enoyl, n-C14:1)  (cytosol)
   Genes: pgpB

1118. Lysophospholipase L2 (acyltransferase, 2-acyl-glycerophosphoethanolamine, n-C18:0) (No1)
   Phosphatidylglycerol (dioctadecanoyl, n-C18:0) + 2-Acyl-sn-glycero-3-phosphoethanolamine (n-C18:0) + 1.7955e-05 prot_P07000 -> Sn-Glycero-3-phosphoethanolamine + Acyl phosphatidylglycerol (n-C18:0)  (cytosol)
   Genes: pldB

1119. Phosphatidylglycerol phosphate phosphatase (n-C18:0) (No2)
   9.5785e-07 prot_P0A924 + pmet_PGPP180 -> Phosphate + Phosphatidylglycerol (dioctadecanoyl, n-C18:0)  (cytosol)
   Genes: pgpB

1120. Tagatose-bisphosphate aldolase (No2)
   pmet_TGBPA + 1.1431e-05 prot_P0C8J6 + 1.1431e-05 prot_P0C8J8 -> Dihydroxyacetone phosphate + Glyceraldehyde 3-phosphate  (cytosol)
   Genes: gatZ and gatY

1121. Tagatose-bisphosphate aldolase (reversible) (No2)
   1.1431e-05 prot_P0C8J6 + 1.1431e-05 prot_P0C8J8 + pmet_TGBPA_REV -> D-Tagatose 1,6-biphosphate  (cytosol)
   Genes: gatZ and gatY

1122. Nitrite Reductase (NADH) (No1)
   5 H+ + 3 NADH + Nitrite + 2.9677e-06 prot_P08201 + 2.9677e-06 prot_P0A9I8 -> 3 NAD+ + Ammonium + 2 H2O  (cytosol)
   Genes: nirD and nirB

1123. Nitrate reductase (Menaquinol-8) (periplasm) (No2)
   pmet_NO3R2pp [cytosol] + 7.3099e-05 prot_P09152 [cytosol] + 7.3099e-05 prot_P0AF26 [cytosol] + 7.3099e-05 prot_P11349 [cytosol] + 7.3099e-05 prot_P11350 [cytosol] -> 2 H+ [periplasm] + H2O [cytosol] + Menaquinone 8 [cytosol] + Nitrite [cytosol]
   Genes: narG and narI and narJ and narH

1124. NADH dehydrogenase (menaquinone-8 & 0 protons) (No2)
   1.0684e-05 prot_P0AGE6 + pmet_NADH10 -> NAD+ + Menaquinol 8  (cytosol)
   Genes: yieF

1125. NADH dehydrogenase (menaquinone-8 & 0 protons) (No3)
   3.1211e-05 prot_P0A754 + pmet_NADH10 -> NAD+ + Menaquinol 8  (cytosol)
   Genes: kefF

1126. NADH dehydrogenase (menaquinone-8 & 0 protons) (No4)
   3.1211e-05 prot_P0A8G6 + pmet_NADH10 -> NAD+ + Menaquinol 8  (cytosol)
   Genes: wrbA

1127. Trimethylamine N-oxide reductase (menaquinol 8) (No2)
   6.5206e-07 prot_P0AAJ1 + 6.5206e-07 prot_P76173 + 6.5206e-07 prot_P77374 + 6.5206e-07 prot_P77783 + pmet_TMAOR1 -> Trimethylamine + H2O + Menaquinone 8  (cytosol)
   Genes: ynfG and ynfH and ynfF and ynfE

1128. NADH dehydrogenase (demethylmenaquinone-8 & 0 protons) (No2)
   pmet_NADH9 + 3.1211e-05 prot_P0A8G6 -> NAD+ + 2-Demethylmenaquinol 8  (cytosol)
   Genes: wrbA

1129. NADH dehydrogenase (demethylmenaquinone-8 & 0 protons) (No3)
   pmet_NADH9 + 3.1211e-05 prot_P0A754 -> NAD+ + 2-Demethylmenaquinol 8  (cytosol)
   Genes: kefF

1130. NADH dehydrogenase (demethylmenaquinone-8 & 0 protons) (No4)
   pmet_NADH9 + 1.0684e-05 prot_P0AGE6 -> NAD+ + 2-Demethylmenaquinol 8  (cytosol)
   Genes: yieF

1131. Hydrogenase (Demethylmenaquinone-8: 2 protons) (periplasm) (arm)
   2 H+ + 2-Demethylmenaquinone 8 + Hydrogen -> pmet_HYD3pp  (cytosol)
   Genes: (hyaB and hyaC and hyaA) or (hybC and hybO and hybA and hybB)

1132. NADH dehydrogenase (demethylmenaquinone-8 & 3 protons) (periplasm) (No1)
   4 H+ [cytosol] + 2-Demethylmenaquinone 8 [cytosol] + NADH [cytosol] + 1.8519e-07 prot_P0AFC3 [cytosol] + 1.8519e-07 prot_P0AFC7 [cytosol] + 1.8519e-07 prot_P0AFD1 [cytosol] + 1.8519e-07 prot_P0AFD4 [cytosol] + 1.8519e-07 prot_P0AFD6 [cytosol] + 1.8519e-07 prot_P0AFE0 [cytosol] + 1.8519e-07 prot_P0AFE4 [cytosol] + 1.8519e-07 prot_P0AFE8 [cytosol] + 1.8519e-07 prot_P0AFF0 [cytosol] + 1.8519e-07 prot_P31979 [cytosol] + 1.8519e-07 prot_P33599 [cytosol] + 1.8519e-07 prot_P33602 [cytosol] + 1.8519e-07 prot_P33607 [cytosol] -> 3 H+ [periplasm] + NAD+ [cytosol] + 2-Demethylmenaquinol 8 [cytosol]
   Genes: nuoK and nuoM and nuoF and nuoH and nuoL and nuoA and nuoN and nuoB and nuoG and nuoI and nuoC and nuoJ and nuoE

1133. L-aspartase (No1)
   L-Aspartate + 1.5432e-06 prot_P0AC38 -> Ammonium + Fumarate  (cytosol)
   Genes: aspA

1134. Asparagine synthetase (arm)
   L-Aspartate + Ammonium + ATP -> pmet_ASNS2  (cytosol)
   Genes: asnA or asnB

1135. Asparagine synthetase (No1)
   pmet_ASNS2 + 9.2593e-05 prot_P00963 -> H+ + Diphosphate + AMP + L-Asparagine  (cytosol)
   Genes: asnA

1136. L-asparaginase (arm)
   H2O + L-Asparagine -> pmet_ASNN  (cytosol)
   Genes: ansA or iaaA

1137. L-asparaginase (No1)
   pmet_ASNN + 4.9164e-07 prot_P0A962 -> L-Aspartate + Ammonium  (cytosol)
   Genes: ansA

1138. Aspartate carbamoyltransferase (arm)
   L-Aspartate + Carbamoyl phosphate -> pmet_ASPCT  (cytosol)
   Genes: (pyrI and pyrB) or pyrB

1139. Aspartate carbamoyltransferase (No1)
   pmet_ASPCT + 6.6613e-07 prot_P0A786 + 6.6613e-07 prot_P0A7F3 -> H+ + Phosphate + N-Carbamoyl-L-aspartate  (cytosol)
   Genes: pyrI and pyrB

1140. Dihydroorotase (reversible) (No1)
   H+ + N-Carbamoyl-L-aspartate + 0.00011201 prot_P05020 -> (S)-Dihydroorotate + H2O  (cytosol)
   Genes: pyrC

1141. Dihydroorotase (No1)
   (S)-Dihydroorotate + H2O + 0.00014854 prot_P05020 -> H+ + N-Carbamoyl-L-aspartate  (cytosol)
   Genes: pyrC

1142. Dihydoorotic acid dehydrogenase (quinone8) (No1)
   (S)-Dihydroorotate + Ubiquinone-8 + 3.23e-06 prot_P0A7E1 -> Ubiquinol-8 + Orotate  (cytosol)
   Genes: pyrD

1143. Orotate phosphoribosyltransferase (reversible) (No1)
   5-Phospho-alpha-D-ribose 1-diphosphate + Orotate + 8.6806e-05 prot_P0A7E3 -> Orotidine 5'-phosphate + Diphosphate  (cytosol)
   Genes: pyrE

1144. Orotidine-5'-phosphate decarboxylase (No1)
   H+ + Orotidine 5'-phosphate + 6.6138e-06 prot_P08244 -> UMP + CO2  (cytosol)
   Genes: pyrF

1145. Orotate phosphoribosyltransferase (No1)
   Orotidine 5'-phosphate + Diphosphate + 0.00099206 prot_P0A7E3 -> 5-Phospho-alpha-D-ribose 1-diphosphate + Orotate  (cytosol)
   Genes: pyrE

1146. Glutamine phosphoribosyldiphosphate amidotransferase (No1)
   L-Glutamine + H2O + 5-Phospho-alpha-D-ribose 1-diphosphate + 4.3259e-06 prot_P0AG16 -> Diphosphate + L-Glutamate + 5-Phospho-beta-D-ribosylamine  (cytosol)
   Genes: purF

1147. Phosphoribosylpyrophosphate synthetase (reversible) (No1)
   H+ + 5-Phospho-alpha-D-ribose 1-diphosphate + AMP + 4.5777e-06 prot_P0A717 -> Alpha-D-Ribose 5-phosphate + ATP  (cytosol)
   Genes: prs

1148. Aspartate carbamoyltransferase (No2)
   pmet_ASPCT + 6.6613e-07 prot_P0A786 -> H+ + Phosphate + N-Carbamoyl-L-aspartate  (cytosol)
   Genes: pyrB

1149. Aspartate 1-decarboxylase (No1)
   H+ + L-Aspartate + 0.00042735 prot_P0A790 -> Beta-Alanine + CO2  (cytosol)
   Genes: panD

1150. Aspartate kinase (arm)
   L-Aspartate + ATP -> pmet_ASPK  (cytosol)
   Genes: thrA or metL or lysC

1151. Aspartate kinase (No1)
   pmet_ASPK + 4.8991e-06 prot_P00561 -> ADP + 4-Phospho-L-aspartate  (cytosol)
   Genes: thrA

1152. Aspartate kinase (reversible) (arm)
   ADP + 4-Phospho-L-aspartate -> pmet_ASPK_REV  (cytosol)
   Genes: thrA or metL or lysC

1153. Aspartate kinase (reversible) (No1)
   4.8991e-06 prot_P00561 + pmet_ASPK_REV -> L-Aspartate + ATP  (cytosol)
   Genes: thrA

1154. L-aspartate oxidase (No1)
   L-Aspartate + Ubiquinone-8 + 5.005e-05 prot_P10902 -> H+ + Ubiquinol-8 + Iminoaspartate  (cytosol)
   Genes: nadB

1155. L-aspartate oxidase (No1)
   L-Aspartate + O2 + 5.005e-05 prot_P10902 -> H+ + Hydrogen peroxide + Iminoaspartate  (cytosol)
   Genes: nadB

1156. Asparagine synthase (glutamine-hydrolysing) (No1)
   L-Aspartate + ATP + L-Glutamine + H2O + 4.5687e-05 prot_P22106 -> H+ + Diphosphate + L-Glutamate + AMP + L-Asparagine  (cytosol)
   Genes: asnB

1157. Aspartate kinase (reversible) (No2)
   4.8991e-06 prot_P00562 + pmet_ASPK_REV -> L-Aspartate + ATP  (cytosol)
   Genes: metL

1158. Aspartate kinase (reversible) (No3)
   4.8991e-06 prot_P08660 + pmet_ASPK_REV -> L-Aspartate + ATP  (cytosol)
   Genes: lysC

1159. Aspartate-semialdehyde dehydrogenase (reversible) (No1)
   H+ + NADPH + 4-Phospho-L-aspartate + 1.4831e-06 prot_P0A9Q9 -> L-Aspartate 4-semialdehyde + Phosphate + NADP  (cytosol)
   Genes: asd

1160. Aspartate-semialdehyde dehydrogenase (No1)
   L-Aspartate 4-semialdehyde + Phosphate + NADP + 8.4175e-07 prot_P0A9Q9 -> H+ + NADPH + 4-Phospho-L-aspartate  (cytosol)
   Genes: asd

1161. Homoserine dehydrogenase (NADPH) (reversible) (arm)
   H+ + L-Aspartate 4-semialdehyde + NADPH -> pmet_HSDy_REV  (cytosol)
   Genes: metL or thrA

1162. Homoserine dehydrogenase (NADPH) (reversible) (No1)
   1.2302e-05 prot_P00562 + pmet_HSDy_REV -> L-Homoserine + NADP  (cytosol)
   Genes: metL

1163. Homoserine kinase (No1)
   L-Homoserine + ATP + 1.5179e-05 prot_P00547 -> H+ + ADP + O-Phospho-L-homoserine  (cytosol)
   Genes: thrB

1164. Threonine synthase (No1)
   H2O + O-Phospho-L-homoserine + 6.9444e-05 prot_P00934 -> L-Threonine + Phosphate  (cytosol)
   Genes: thrC

1165. L-threonine dehydrogenase (arm)
   L-Threonine + NAD+ -> pmet_THRD  (cytosol)
   Genes: tdh or yiaY

1166. L-threonine dehydrogenase (No1)
   pmet_THRD + 2.0576e-06 prot_P07913 -> H+ + L-2-Amino-3-oxobutanoate + NADH  (cytosol)
   Genes: tdh

1167. L-allo-threonine dehydrogenase (reversible) (No1)
   H+ + L-2-Amino-3-oxobutanoate + NADPH + 2.4155e-06 prot_P39831 -> NADP + L-Allo-threonine  (cytosol)
   Genes: ydfG

1168. L-allo-Threonine Aldolase (arm)
   L-Allo-threonine -> pmet_THRA2  (cytosol)
   Genes: glyA or ltaE

1169. L-allo-Threonine Aldolase (No1)
   4.3403e-07 prot_P0A825 + pmet_THRA2 -> Glycine + Acetaldehyde  (cytosol)
   Genes: glyA

1170. L-allo-Threonine Aldolase (No2)
   7.8247e-05 prot_P75823 + pmet_THRA2 -> Glycine + Acetaldehyde  (cytosol)
   Genes: ltaE

1171. L-allo-threonine dehydrogenase (No1)
   NADP + L-Allo-threonine + 4.8225e-05 prot_P39831 -> H+ + L-2-Amino-3-oxobutanoate + NADPH  (cytosol)
   Genes: ydfG

1172. L-threonine dehydrogenase (No2)
   pmet_THRD + 6.269e-07 prot_P37686 -> H+ + L-2-Amino-3-oxobutanoate + NADH  (cytosol)
   Genes: yiaY

1173. L-threonine deaminase (arm)
   L-Threonine -> pmet_THRD_L  (cytosol)
   Genes: ilvA or tdcB

1174. L-threonine deaminase (No1)
   pmet_THRD_L + 4.5545e-10 prot_P04968 -> Ammonium + 2-Oxobutanoate  (cytosol)
   Genes: ilvA

1175. 2-Oxobutanoate formate lyase (arm)
   2-Oxobutanoate + CoA -> pmet_OBTFL  (cytosol)
   Genes: (pflA and pflB and grcA) or (pflA and pflB) or (pflA and tdcE)

1176. 2-Oxobutanoate formate lyase (No1)
   2.1701e-05 prot_P09373 + 2.1701e-05 prot_P0A9N4 + 2.1701e-05 prot_P68066 + pmet_OBTFL -> Propanoyl-CoA + Formate  (cytosol)
   Genes: pflA and pflB and grcA

1177. Propanoyl-CoA:NADP+ 2-oxidoreductase (No1)
   Propanoyl-CoA + NADP + 6.1728e-06 prot_P26646 -> H+ + NADPH + Propenoyl-CoA  (cytosol)
   Genes: yhdH

1178. Propanoyl-CoA:NADP+ 2-oxidoreductase (reversible) (No1)
   H+ + NADPH + Propenoyl-CoA + 2.1368e-05 prot_P26646 -> Propanoyl-CoA + NADP  (cytosol)
   Genes: yhdH

1179. 2-Oxobutanoate formate lyase (No2)
   2.1701e-05 prot_P09373 + 2.1701e-05 prot_P0A9N4 + pmet_OBTFL -> Propanoyl-CoA + Formate  (cytosol)
   Genes: pflA and pflB

1180. 2-Oxobutanoate formate lyase (No3)
   2.1701e-05 prot_P0A9N4 + 2.1701e-05 prot_P42632 + pmet_OBTFL -> Propanoyl-CoA + Formate  (cytosol)
   Genes: pflA and tdcE

1181. L-threonine deaminase (No2)
   2.6455e-05 prot_P0AGF6 + pmet_THRD_L -> Ammonium + 2-Oxobutanoate  (cytosol)
   Genes: tdcB

1182. Threonine aldolase (arm)
   L-Threonine -> pmet_THRA  (cytosol)
   Genes: glyA or ltaE

1183. Threonine aldolase (No1)
   4.3403e-07 prot_P0A825 + pmet_THRA -> Glycine + Acetaldehyde  (cytosol)
   Genes: glyA

1184. Threonine aldolase (No2)
   0.00014854 prot_P75823 + pmet_THRA -> Glycine + Acetaldehyde  (cytosol)
   Genes: ltaE

1185. Homoserine dehydrogenase (NADPH) (arm)
   L-Homoserine + NADP -> pmet_HSDy  (cytosol)
   Genes: metL or thrA

1186. Homoserine dehydrogenase (NADPH) (No1)
   1.1574e-05 prot_P00562 + pmet_HSDy -> H+ + L-Aspartate 4-semialdehyde + NADPH  (cytosol)
   Genes: metL

1187. Homoserine dehydrogenase (NADPH) (No2)
   1.1574e-05 prot_P00561 + pmet_HSDy -> H+ + L-Aspartate 4-semialdehyde + NADPH  (cytosol)
   Genes: thrA

1188. Homoserine dehydrogenase (NADPH) (reversible) (No2)
   1.2302e-05 prot_P00561 + pmet_HSDy_REV -> L-Homoserine + NADP  (cytosol)
   Genes: thrA

1189. Aspartate kinase (No2)
   pmet_ASPK + 4.8991e-06 prot_P00562 -> ADP + 4-Phospho-L-aspartate  (cytosol)
   Genes: metL

1190. Aspartate kinase (No3)
   pmet_ASPK + 4.8991e-06 prot_P08660 -> ADP + 4-Phospho-L-aspartate  (cytosol)
   Genes: lysC

1191. L-asparaginase (No2)
   pmet_ASNN + 1.3041e-06 prot_P37595 -> L-Aspartate + Ammonium  (cytosol)
   Genes: iaaA

1192. Asparagine synthetase (No2)
   pmet_ASNS2 + 9.4482e-05 prot_P22106 -> H+ + Diphosphate + AMP + L-Asparagine  (cytosol)
   Genes: asnB

1193. Aspartate transaminase (reversible) (No2)
   4.1459e-07 prot_P04693 + pmet_ASPTA_REV -> 2-Oxoglutarate + L-Aspartate  (cytosol)
   Genes: tyrB

1194. Tyrosine lyase (No1)
   L-Tyrosine + S-Adenosyl-L-methionine + NADPH + 1.0684e-06 prot_P30139 -> H+ + P-Cresol + L-Methionine + 5'-Deoxyadenosine + NADP + Dehydroglycine  (cytosol)
   Genes: thiG

1195. 5'-deoxyadenosine nuclosidase (No1)
   5'-Deoxyadenosine + H2O + 6.9444e-05 prot_P0AF12 -> 5'-deoxyribose + Adenine  (cytosol)
   Genes: mtn

1196. Thiazole phosphate synthesis (No1)
   IscS with bound sulfur + H+ + 1-deoxy-D-xylulose 5-phosphate + ATP + Dehydroglycine + NADPH + 0.023148 prot_P0A6B7 + 0.023148 prot_O32583 + 0.023148 prot_P30138 + 0.023148 prot_P30140 + 0.023148 prot_P77718 -> Diphosphate + NADP + 2 H2O + 4-Methyl-5-(2-phosphoethyl)-thiazole + AMP + IscS sulfur acceptor protein + CO2  (cytosol)
   Genes: thiI and thiH and iscS and thiF and thiS

1197. Thiamine-phosphate diphosphorylase (No1)
   H+ + 2-Methyl-4-amino-5-hydroxymethylpyrimidine diphosphate + 4-Methyl-5-(2-phosphoethyl)-thiazole + 0.0014006 prot_P30137 -> Diphosphate + Thiamin monophosphate  (cytosol)
   Genes: thiE

1198. Thiamine-phosphate kinase (No1)
   ATP + Thiamin monophosphate + 0.0044092 prot_P0AGG0 -> Thiamine diphosphate + ADP  (cytosol)
   Genes: thiL

1199. Thiamin pyrophosphatase (No1)
   Thiamine diphosphate + H2O + 1.8618e-07 prot_P0AEI6 -> H+ + Phosphate + Thiamin monophosphate  (cytosol)
   Genes: nudJ

1200. ISC Cysteine desulfuration (No1)
   L-Cysteine + IscS sulfur acceptor protein + 0.00031928 prot_P0A6B7 -> IscS with bound sulfur + L-Alanine  (cytosol)
   Genes: iscS

1201. 8-amino-7-oxononanoate synthase (No1)
   Pimeloyl-[acyl-carrier protein] + L-Alanine + 0.0046296 prot_P12998 -> 8-Amino-7-oxononanoate + CO2 + Acyl carrier protein  (cytosol)
   Genes: bioF

1202. Adenosylmethionine-8-amino-7-oxononanoate transaminase (No1)
   S-Adenosyl-L-methionine + 8-Amino-7-oxononanoate + 0.00034722 prot_P12995 -> 7,8-Diaminononanoate + S-Adenosyl-4-methylthio-2-oxobutanoate  (cytosol)
   Genes: bioA

1203. Adenosylmethionine-8-amino-7-oxononanoate transaminase (reversible) (No1)
   7,8-Diaminononanoate + S-Adenosyl-4-methylthio-2-oxobutanoate + 0.00034722 prot_P12995 -> S-Adenosyl-L-methionine + 8-Amino-7-oxononanoate  (cytosol)
   Genes: bioA

1204. Adenosylmethionine decarboxylase (No1)
   H+ + S-Adenosyl-L-methionine + 0.00027778 prot_P0A7F6 -> S-Adenosylmethioninamine + CO2  (cytosol)
   Genes: speD

1205. 3-Dimethylubiquinonol 3-methyltransferase (No1)
   S-Adenosyl-L-methionine + 2-Octaprenyl-3-methyl-5-hydroxy-6-methoxy-1,4-benzoquinol + 0.00012626 prot_P17993 -> H+ + Ubiquinol-8 + S-Adenosyl-L-homocysteine  (cytosol)
   Genes: ubiG

1206. 2-octaprenyl-6-hydroxyphenol methylase (No1)
   S-Adenosyl-L-methionine + 2-Octaprenyl-6-hydroxyphenol + 0.00012626 prot_P17993 -> H+ + S-Adenosyl-L-homocysteine + 2-Octaprenyl-6-methoxyphenol  (cytosol)
   Genes: ubiG

1207. 2-octaprenyl-6-methoxyphenol hydroxylase (NADPH) (No1)
   H+ + O2 + 2-Octaprenyl-6-methoxyphenol + NADPH + 4.4092e-06 prot_P25534 -> NADP + H2O + 2-Octaprenyl-6-methoxy-1,4-benzoquinol  (cytosol)
   Genes: ubiH

1208. 2-Octaprenyl-6-methoxy-benzoquinol methylase (No1)
   S-Adenosyl-L-methionine + 2-Octaprenyl-6-methoxy-1,4-benzoquinol + 0.00012626 prot_P0A887 -> H+ + S-Adenosyl-L-homocysteine + 2-Octaprenyl-3-methyl-6-methoxy- 1,4-benzoquinol  (cytosol)
   Genes: ubiE

1209. 2-Octaprenyl-3-methyl-6-methoxy-1,4-benzoquinol hydroxylase (NADPHl) (No1)
   H+ + O2 + NADPH + 2-Octaprenyl-3-methyl-6-methoxy- 1,4-benzoquinol + 4.4092e-06 prot_P75728 -> NADP + 2-Octaprenyl-3-methyl-5-hydroxy-6-methoxy-1,4-benzoquinol + H2O  (cytosol)
   Genes: ubiF

1210. Trans-aconitate methyltransferase (No1)
   S-Adenosyl-L-methionine + Trans-Aconitate + 0.00012626 prot_P76145 -> S-Adenosyl-L-homocysteine + E-3-carboxy-2-pentenedioate 6-methyl ester  (cytosol)
   Genes: tam

1211. Oxygen Independent coproporphyrinogen-III oxidase (No1)
   2 S-Adenosyl-L-methionine + Coproporphyrinogen III + 3.0864e-07 prot_P32131 -> 2 L-Methionine + 2 5'-Deoxyadenosine + Protoporphyrinogen IX + 2 CO2  (cytosol)
   Genes: hemN

1212. Methionine adenosyltransferase (No1)
   L-Methionine + ATP + H2O + 0.00018519 prot_P0A817 -> Phosphate + S-Adenosyl-L-methionine + Diphosphate  (cytosol)
   Genes: metK

1213. Uroporphyrinogen methyltransferase (No1)
   2 S-Adenosyl-L-methionine + Uroporphyrinogen III + 7.3099e-06 prot_P0AEA8 -> H+ + Dihydrosirohydrochlorin + 2 S-Adenosyl-L-homocysteine  (cytosol)
   Genes: cysG

1214. Sirohydrochlorin dehydrogenase (NAD) (No1)
   NAD+ + Dihydrosirohydrochlorin + 7.3099e-06 prot_P0AEA8 -> H+ + Sirohydrochlorin + NADH  (cytosol)
   Genes: cysG

1215. Sirohydrochlorin ferrochelatase (No1)
   Fe2+ + Sirohydrochlorin + 7.3099e-06 prot_P0AEA8 -> 3 H+ + Siroheme  (cytosol)
   Genes: cysG

1216. Cyclopropane fatty acid synthase (Phosphatidylethanolamine, n-C18:0) (No1)
   2 S-Adenosyl-L-methionine + Phosphatidylethanolamine (dioctadec-11-enoyl, n-C18:1) + 0.00025253 prot_P0A9H7 -> 2 H+ + 2 S-Adenosyl-L-homocysteine + Cyclopropane phosphatidylethanolamine (dioctadec-11,12-cyclo-anoyl, n-C18:0 cyclo)  (cytosol)
   Genes: cfa

1217. Malonyl-CoA methyltransferase (No1)
   S-Adenosyl-L-methionine + Malonyl CoA + 1.6057e-06 prot_P12999 -> Malonyl-CoA methyl ester + S-Adenosyl-L-homocysteine  (cytosol)
   Genes: bioC

1218. 3-Oxo-glutaryl-[ACP] methyl ester synthase (No1)
   H+ + Malonyl-CoA methyl ester + Malonyl-[acyl-carrier protein] + 4.3459e-05 prot_P0A6R0 -> 3-Oxo-glutaryl-[acyl-carrier protein] methyl ester + CoA + CO2  (cytosol)
   Genes: fabH

1219. 3-Oxo-glutaryl-[ACP] methyl ester reductase (No1)
   H+ + 3-Oxo-glutaryl-[acyl-carrier protein] methyl ester + NADPH + 0.00047081 prot_P0AEK2 -> 3-Hydroxyglutaryl-[acyl-carrier protein] methyl ester + NADP  (cytosol)
   Genes: fabG

1220. 3-Oxo-glutaryl-[ACP] methyl ester dehydratase (No1)
   3-Hydroxyglutaryl-[acyl-carrier protein] methyl ester + 1.4378e-07 prot_P0A6Q6 -> Enoylglutaryl-[acyl-carrier protein] methyl ester + H2O  (cytosol)
   Genes: fabZ

1221. Enoylglutaryl-[ACP] methyl ester reductase (No1)
   H+ + Enoylglutaryl-[acyl-carrier protein] methyl ester + NADPH + 2.3343e-05 prot_P0AEK4 -> Glutaryl-[acyl-carrier protein] methyl ester + NADP  (cytosol)
   Genes: fabI

1222. 3-Oxo-pimeloyl-[ACP] methyl ester synthase (No1)
   H+ + Glutaryl-[acyl-carrier protein] methyl ester + Malonyl-[acyl-carrier protein] + 0.0034722 prot_P0A953 -> 3-Oxo-pimeloyl-[acyl-carrier protein] methyl ester + CO2 + Acyl carrier protein  (cytosol)
   Genes: fabB

1223. 3-Oxo-pimeloyl-[ACP] methyl ester reductase (No1)
   H+ + 3-Oxo-pimeloyl-[acyl-carrier protein] methyl ester + NADPH + 0.00047081 prot_P0AEK2 -> 3-Hydroxypimeloyl-[acyl-carrier protein] methyl ester + NADP  (cytosol)
   Genes: fabG

1224. 3-Oxo-pimeloyl-[ACP] methyl ester dehydratase (No1)
   3-Hydroxypimeloyl-[acyl-carrier protein] methyl ester + 1.4378e-07 prot_P0A6Q6 -> Enoylpimeloyl-[acyl-carrier protein] methyl ester + H2O  (cytosol)
   Genes: fabZ

1225. Enoylpimeloyl-[ACP] methyl ester reductase (No1)
   H+ + Enoylpimeloyl-[acyl-carrier protein] methyl ester + NADPH + 2.3343e-05 prot_P0AEK4 -> Pimeloyl-[acyl-carrier protein] methyl ester + NADP  (cytosol)
   Genes: fabI

1226. Pimeloyl-[ACP] methyl ester esterase (No1)
   Pimeloyl-[acyl-carrier protein] methyl ester + H2O + 1.5015e-05 prot_P13001 -> Pimeloyl-[acyl-carrier protein] + Methanol  (cytosol)
   Genes: bioH

1227. Tellurite methyltransferase (No1)
   Tellurite + S-Adenosyl-L-methionine + 0.00012626 prot_P25397 -> S-Adenosyl-L-homocysteine + Methanetelluronate  (cytosol)
   Genes: tehB

1228. Carboxy-S-adenosyl-L-methionine synthase (No1)
   S-Adenosyl-L-methionine + Prephenate + 6.6613e-07 prot_P76290 -> Phenylpyruvate + H2O + Carboxy-S-adenosyl-L-methionine  (cytosol)
   Genes: cmoA

1229. L-amino acid N-acyltransferase (No1)
   Acetyl-CoA + L-Methionine + 2.3148e-06 prot_P76112 -> H+ + N-Acetylmethionine + CoA  (cytosol)
   Genes: mnaT

1230. L-amino acid N-acyltransferase (reversible) (No1)
   H+ + N-Acetylmethionine + CoA + 5.3112e-05 prot_P76112 -> Acetyl-CoA + L-Methionine  (cytosol)
   Genes: mnaT

1231. Aminoalkylphosphonate N-acetyltransferase (No1)
   Acetyl-CoA + Aminomethylphosphonate + 2.3148e-06 prot_P16691 -> 2-N-acetamidomethylphosphonate + CoA  (cytosol)
   Genes: phnO

1232. Acetaldehyde dehydrogenase (acetylating) (reversible) (arm)
   H+ + Acetyl-CoA + NADH -> pmet_ACALD_REV  (cytosol)
   Genes: mhpF or adhE

1233. Acetaldehyde dehydrogenase (acetylating) (reversible) (No1)
   1.7693e-05 prot_P77580 + pmet_ACALD_REV -> NAD+ + CoA + Acetaldehyde  (cytosol)
   Genes: mhpF

1234. Acetaldehyde dehydrogenase (acetylating) (reversible) (No2)
   1.6876e-07 prot_P0A9Q7 + pmet_ACALD_REV -> NAD+ + CoA + Acetaldehyde  (cytosol)
   Genes: adhE

1235. Pyruvate synthase (reversible) (arm)
   2 Flavodoxin reduced + H+ + Acetyl-CoA + CO2 -> pmet_POR5_REV  (cytosol)
   Genes: (ydbK and fldA) or (ydbK and fldB)

1236. Pyruvate synthase (reversible) (No1)
   2.5484e-06 prot_P52647 + 2.5484e-06 prot_P61949 + pmet_POR5_REV -> 2 Flavodoxin semi oxidized + Pyruvate + CoA  (cytosol)
   Genes: ydbK and fldA

1237. Flavodoxin reductase (NADPH) (arm)
   2 Flavodoxin semi oxidized + NADPH -> pmet_FLDR2  (cytosol)
   Genes: (fpr and fldB) or (fpr and fldA)

1238. Flavodoxin reductase (NADPH) (No1)
   5.3419e-07 prot_P0ABY4 + 5.3419e-07 prot_P28861 + pmet_FLDR2 -> 2 Flavodoxin reduced + H+ + NADP  (cytosol)
   Genes: fpr and fldB

1239. Ribonucleoside-triphosphate reductase (ATP) (flavodoxin) (arm)
   2 Flavodoxin reduced + 2 H+ + ATP -> pmet_RNTR1c2  (cytosol)
   Genes: (fpr and fldA and nrdD and nrdG) or (fpr and fldB and nrdD and nrdG) or (fldA and nrdD) or (fldB and nrdD)

1240. Ribonucleoside-triphosphate reductase (ATP) (flavodoxin) (No1)
   5.3419e-07 prot_P61949 + pmet_RNTR1c2 + 5.3419e-07 prot_P0A9N8 + 5.3419e-07 prot_P28861 + 5.3419e-07 prot_P28903 -> DATP + H2O + 2 Flavodoxin semi oxidized  (cytosol)
   Genes: fpr and fldA and nrdD and nrdG

1241. Nucleoside triphosphate pyrophosphorylase (datp) (arm)
   DATP + H2O -> pmet_NTPP5  (cytosol)
   Genes: nudB or mazG

1242. Nucleoside triphosphate pyrophosphorylase (datp) (No1)
   6.0518e-05 prot_P0AFC0 + pmet_NTPP5 -> H+ + Diphosphate + DAMP  (cytosol)
   Genes: nudB

1243. 5'-nucleotidase (dAMP) (arm)
   H2O + DAMP -> pmet_NTD6  (cytosol)
   Genes: umpG or yfbR or yfdR

1244. 5'-nucleotidase (dAMP) (No1)
   3.6695e-07 prot_P0A840 + pmet_NTD6 -> Phosphate + Deoxyadenosine  (cytosol)
   Genes: umpG

1245. Deoxyadenosine deaminase (No1)
   H+ + Deoxyadenosine + H2O + 2.4155e-05 prot_P22333 -> Ammonium + Deoxyinosine  (cytosol)
   Genes: add

1246. 5'-nucleotidase (dAMP) (No2)
   0.00049603 prot_P76491 + pmet_NTD6 -> Phosphate + Deoxyadenosine  (cytosol)
   Genes: yfbR

1247. 5'-nucleotidase (dAMP) (No3)
   3.6695e-07 prot_P76514 + pmet_NTD6 -> Phosphate + Deoxyadenosine  (cytosol)
   Genes: yfdR

1248. Deoxyadenylate kinase (No1)
   ATP + DAMP + 8.547e-07 prot_P69441 -> DADP + ADP  (cytosol)
   Genes: adk

1249. Nucleoside-diphosphate kinase (ATP:dADP) (arm)
   DADP + ATP -> pmet_NDPK8  (cytosol)
   Genes: adk or ndk

1250. Nucleoside-diphosphate kinase (ATP:dADP) (No1)
   8.547e-07 prot_P69441 + pmet_NDPK8 -> ADP + DATP  (cytosol)
   Genes: adk

1251. Nucleoside-diphosphate kinase (ATP:dADP) (reversible) (arm)
   ADP + DATP -> pmet_NDPK8_REV  (cytosol)
   Genes: adk or ndk

1252. Nucleoside-diphosphate kinase (ATP:dADP) (reversible) (No1)
   3.5476e-07 prot_P69441 + pmet_NDPK8_REV -> DADP + ATP  (cytosol)
   Genes: adk

1253. Deoxyadenylate kinase (reversible) (No1)
   DADP + ADP + 3.5476e-07 prot_P69441 -> ATP + DAMP  (cytosol)
   Genes: adk

1254. Nucleoside-diphosphate kinase (ATP:dADP) (reversible) (No2)
   1.0522e-06 prot_P0A763 + pmet_NDPK8_REV -> DADP + ATP  (cytosol)
   Genes: ndk

1255. Nucleoside-diphosphate kinase (ATP:dADP) (No2)
   1.0522e-06 prot_P0A763 + pmet_NDPK8 -> ADP + DATP  (cytosol)
   Genes: ndk

1256. Nucleoside triphosphate pyrophosphorylase (datp) (No2)
   0.0046296 prot_P0AEY3 + pmet_NTPP5 -> H+ + Diphosphate + DAMP  (cytosol)
   Genes: mazG

1257. Ribonucleoside-triphosphate reductase (ATP) (flavodoxin) (No2)
   5.3419e-07 prot_P0ABY4 + pmet_RNTR1c2 + 5.3419e-07 prot_P0A9N8 + 5.3419e-07 prot_P28861 + 5.3419e-07 prot_P28903 -> DATP + H2O + 2 Flavodoxin semi oxidized  (cytosol)
   Genes: fpr and fldB and nrdD and nrdG

1258. Ribonucleoside-triphosphate reductase (ATP) (flavodoxin) (No3)
   4.4209e-07 prot_P61949 + pmet_RNTR1c2 + 4.4209e-07 prot_P28903 -> DATP + H2O + 2 Flavodoxin semi oxidized  (cytosol)
   Genes: fldA and nrdD

1259. Ribonucleoside-triphosphate reductase (ATP) (flavodoxin) (No4)
   4.4209e-07 prot_P0ABY4 + pmet_RNTR1c2 + 4.4209e-07 prot_P28903 -> DATP + H2O + 2 Flavodoxin semi oxidized  (cytosol)
   Genes: fldB and nrdD

1260. Ribonucleoside-triphosphate reductase (GTP) (flavodoxin) (arm)
   2 Flavodoxin reduced + 2 H+ + GTP -> pmet_RNTR2c2  (cytosol)
   Genes: (fpr and fldB and nrdD and nrdG) or (fldB and nrdD) or (fpr and fldA and nrdD and nrdG) or (fldA and nrdD)

1261. Ribonucleoside-triphosphate reductase (GTP) (flavodoxin) (No1)
   5.3419e-07 prot_P0ABY4 + 5.3419e-07 prot_P0A9N8 + 5.3419e-07 prot_P28861 + 5.3419e-07 prot_P28903 + pmet_RNTR2c2 -> H2O + 2 Flavodoxin semi oxidized + DGTP  (cytosol)
   Genes: fpr and fldB and nrdD and nrdG